One subsystem of AGORA2 Streptococcus sanguinis SK355, a genome-scale metabolic model of Streptococcus sanguinis SK355, version 2.01: 15 reactions and 16 genes.

1. S-Adenosyl-L-methionine:zymosterol C-methyltransferase
   S-Adenosyl-L-methionine + zymosterol ⇌ S-Adenosyl-L-homocysteine + Fecosterol + proton  (cytosol)
   Genes: WP_002930341.1 or HMPREF9389_RS03290

2. S-Adenosyl-L-methionine: Cycloartenol Methyltransferase
   S-Adenosyl-L-methionine + Cycloartenol ⇌ 24-Methylenecycloartanol + S-Adenosyl-L-homocysteine + proton  (cytosol)
   Genes: HMPREF9389_RS03290 or WP_002930341.1

3. hydroxycinnamoyl-CoA:anthocyanidin 3,5-diglucoside 5-O-glucoside-6-O-hydroxycinnamoyltransferase
   Caffeoyl-CoA + Pelargonidin 3,5-di-beta-D-glucoside ⇌ Coenzyme A + proton + Pelargonidin 3-glucoside 5-caffeoylglucoside  (cytosol)
   Genes: HMPREF9389_RS00840

4. hydroxycinnamoyl-CoA:anthocyanidin 3,5-diglucoside 5-O-glucoside-6-O-hydroxycinnamoyltransferase
   Caffeoyl-CoA + Delphinidin 3,5-diglucoside ⇌ Coenzyme A + Delphinidin 3-glucoside 5-caffoyl-glucoside + proton  (cytosol)
   Genes: HMPREF9389_RS00840

5. hydroxycinnamoyl-CoA:anthocyanidin 3,5-diglucoside 5-O-glucoside-6-O-hydroxycinnamoyltransferase
   4-coumaroyl-CoA(4-) + Pelargonidin 3,5-di-beta-D-glucoside ⇌ Pelargonidin 3-O-beta-D-glucoside 5-O-(6-coumaroyl-beta-D-glucoside) + Coenzyme A  (cytosol)
   Genes: HMPREF9389_RS00840

6. hydroxycinnamoyl-CoA:anthocyanidin 3,5-diglucoside 5-O-glucoside-6-O-hydroxycinnamoyltransferase
   4-coumaroyl-CoA(4-) + Delphinidin 3,5-diglucoside ⇌ Delphinidin 3-O-beta-D-glucoside 5-O-(6-coumaroyl-beta-D-glucoside) + Coenzyme A  (cytosol)
   Genes: HMPREF9389_RS00840

7. hydroxycinnamoyl-CoA:anthocyanidin 3,5-diglucoside 5-O-glucoside-6-O-hydroxycinnamoyltransferase
   Caffeoyl-CoA + Cyanin ⇌ Cyanidin 3-glucoside 5-caffeoylglucoside + Coenzyme A + proton  (cytosol)
   Genes: HMPREF9389_RS00840

8. hydroxycinnamoyl-CoA:anthocyanidin 3,5-diglucoside 5-O-glucoside-6-O-hydroxycinnamoyltransferase
   4-coumaroyl-CoA(4-) + Cyanin ⇌ Cyanidin 3-O-beta-D-glucoside 5-O-(6-coumaroyl-beta-D-glucoside) + Coenzyme A  (cytosol)
   Genes: HMPREF9389_RS00840

9. (R)-mandelate:NAD+ 2-oxidoreductase
   Nicotinamide adenine dinucleotide + (R)-Mandelate ⇌ Benzoylformate + proton + Nicotinamide adenine dinucleotide - reduced  (cytosol)
   Genes: HMPREF9389_RS02840 or WP_002930496.1

10. (R)-(+)-Citronellal:NAD+ Oxidoreductase
   Water + Nicotinamide adenine dinucleotide + (R)-(+)-Citronellal ⇌ Citronellate + 2 proton + Nicotinamide adenine dinucleotide - reduced  (cytosol)
   Genes: WP_002930496.1 or HMPREF9389_RS02840

11. (S)-(-)-Citronellal:NAD+ Oxidoreductase
   Water + Nicotinamide adenine dinucleotide + (S)-3,7-Dimethyloct-6-enal ⇌ Citronellate + 2 proton + Nicotinamide adenine dinucleotide - reduced  (cytosol)
   Genes: HMPREF9389_RS02840 or WP_002930496.1

12. thiomorpholine-3-carboxylate:NADP+ 5,6-oxidoreductase
   Nicotinamide adenine dinucleotide phosphate + Thiomorpholine 3-carboxylate ⇌ 3,4-Dehydrothiomorpholine-3-carboxylate + proton + Nicotinamide adenine dinucleotide phosphate - reduced  (cytosol)
   Genes: WP_002930820.1 or WP_002906610.1 or WP_002930387.1

13. thiomorpholine-3-carboxylate:NAD+ 5,6-oxidoreductase
   Nicotinamide adenine dinucleotide + Thiomorpholine 3-carboxylate ⇌ 3,4-Dehydrothiomorpholine-3-carboxylate + proton + Nicotinamide adenine dinucleotide - reduced  (cytosol)
   Genes: WP_002930820.1 or WP_002930387.1 or WP_002906610.1

14. violaxanthin-neoxanthin isomerase (epoxide-opening)
   Violaxanthin ⇌ Neoxanthin  (cytosol)
   Genes: WP_002929265.1 or WP_002927781.1 or WP_002931005.1 or WP_002927782.1 or WP_032906703.1 or WP_002928156.1 or WP_002929724.1 or HMPREF9389_RS05195

15. violaxanthin-neoxanthin isomerase (epoxide-opening)
   9-cis-Neoxanthin ⇌ 9-cis-Violaxanthin  (cytosol)
   Genes: WP_002927781.1 or WP_002931005.1 or WP_002929265.1 or WP_002927782.1 or WP_032906703.1 or WP_002929724.1 or WP_002928156.1 or HMPREF9389_RS05195

Subsystem: Flavonoid, isoflavonoid, and polyphenol metabolism